Pathway: Carbon fixation pathways in prokaryotes - Sphingobium indicum B90A
KEGG pathway sinb00720
Organism: Sphingobium indicum B90A (Prokaryotes > Bacteria > Alphaproteobacteria > Sphingobium)
Projected from a reference pathway through KEGG orthologs, so not all of it need apply to this organism.
Class: Metabolism > Energy metabolism

Carbon fixation is an important pathway for autotrophs living in various environments. Plants and cyanobacteria fix CO2 as organic compounds using solar energy mainly by the reductive pentose phosphate cycle (also called Calvin cycle, Calvin-Benson cycle, or Calvin-Benson-Bassham cycle). There are, at least, five additional carbon fixation pathways known to exist in autotrophic bacteria and archaea, which differ in reducing compounds, energy source, and oxygen sensitivity of enzymes. (i) The reductive citric acid cycle (Arnon-Buchanan cycle) is found in microaerophiles and anaerobes, such as green sulfur bacteria. In one complete turn of this cycle, four molecules of CO2 are fixed by the enzymes that are sensitive to oxygen, resulting in the production of one molecule of oxaloacetate, which is itself an intermediate of the cycle. (ii) The reductive acetyl-CoA pathway (Wood-Ljungdahl pathway) is found in strictly anaerobic bacteria and archaea (Proteobacteria, Planctomycetes, Spirochaetes, and Euryarchaeota), some of which are methane-forming. A bifunctional enzyme, carbon monoxide dehydrogenase/acetyl-CoA synthase, catalyzes the reactions from CO2 to CO and from CO2 to a methyl group, and then to generate acetyl-CoA. (iii) The 3-hydroxypropionate bicycle is found in some green non-sulphur bacteria of the family Chloroflexaceae. In one complete turn of this bicycle, three molecules of bicarbonate are converted into one molecule of pyruvate. In addition, this bicycle provides the secondary benefit of useful intermediates for biosynthesis: acetyl-CoA, glyoxylate, and succinyl-CoA. (iv) The hydroxypropionate-hydroxybutyrate cycle is found in aerobic Crenarchaeota, Acidianus, Metallosphaera, and Sulfolobales. Some of the intermediates and the carboxylation reactions are the same as in the 3-hydroxypropionate bicycle. One complete turn of this cycle generates two molecules of acetyl-CoA, one of which is reutilized in the the cycle and the other is removed for cell material biosynthesis. (v) The dicarboxylate-hydroxybutyrate cycle was named after its intermediates: succinate (a kind of dicarboxylate) and hydroxybutyrate. This cycle has been found only in Ignicoccus hospitals, a strictly anaerobic hyperthermophilic archaea. Recent genome study suggests that this cycle may exist in Desulfurococcales (to which Ignicoccus belongs) and Thermoproteales (a taxon close to the origin of archaea). The first half of the cycle, from acetyl-CoA to succinate-CoA, corresponds to the reductive citric acid cycle and the latter half of the cycle, from succinate-CoA to two molecules of acetyl-CoA, corresponds to the hydroxypropionate-hydroxybutyrate cycle.

Reductive citrate cycle (Arnon-Buchanan cycle) (module M00173, partly present)
Step 1: Acetyl-CoA => Pyruvate. Reaction R01196 or R10866. No gene is listed for this step.
Step 2: Pyruvate => Phosphoenolpyruvate. ATP + Pyruvate + Orthophosphate <=> AMP + Phosphoenolpyruvate + Diphosphate (R00206, EC 2.7.9.1). Catalysed by pyruvate, orthophosphate dikinase: SIDU_05460.
Step 3: Phosphoenolpyruvate => Oxaloacetate. Orthophosphate + Oxaloacetate <=> H2O + Phosphoenolpyruvate + CO2 (R00345, EC 4.1.1.31). Catalysed by phosphoenolpyruvate carboxylase: SIDU_13670.
Step 4: Oxaloacetate => (S)-Malate. (S)-Malate + NAD+ <=> Oxaloacetate + NADH + H+ (R00342, EC 1.1.1.37). Catalysed by malate dehydrogenase: SIDU_02840.
Step 5: (S)-Malate <=> Fumarate. (S)-Malate <=> Fumarate + H2O (R01082, EC 4.2.1.2). Catalysed by fumarate hydratase, class I: SIDU_13075; fumarate hydratase, class II: SIDU_06835.
Step 6: Fumarate <=> Succinate. Quinone + Succinate <=> Hydroquinone + Fumarate (R02164, EC 1.3.5.1). Catalysed by succinate dehydrogenase flavoprotein subunit: SIDU_08870; succinate dehydrogenase iron-sulfur subunit: SIDU_02825; succinate dehydrogenase cytochrome b subunit: SIDU_08880; succinate dehydrogenase membrane anchor subunit: SIDU_08875.
Step 7: Succinate => Succinyl-CoA. ATP + Succinate + CoA <=> ADP + Orthophosphate + Succinyl-CoA (R00405, EC 6.2.1.5). Catalysed by succinyl-CoA synthetase alpha subunit: SIDU_02845; succinyl-CoA synthetase beta subunit: sucC (SIDU_08450).
Step 8: Succinyl-CoA => 2-Oxoglutarate. Reaction R01197. No gene is listed for this step.
Step 9: 2-Oxoglutarate => Isocitrate. Isocitrate + NADP+ <=> 2-Oxoglutarate + CO2 + NADPH + H+ (R00267, EC 1.1.1.42). Catalysed by isocitrate dehydrogenase: SIDU_02905.
Step 10: Isocitrate => cis-Aconitate. Isocitrate <=> cis-Aconitate + H2O (R01900, EC 4.2.1.3). Catalysed by aconitate hydratase A / 2-methylisocitrate dehydratase: SIDU_03800.
Step 11: cis-Aconitate => Citrate. Citrate <=> cis-Aconitate + H2O (R01325, EC 4.2.1.3). Catalysed by aconitate hydratase A / 2-methylisocitrate dehydratase: SIDU_03800.
Step 12: Citrate => (3S)-Citryl-CoA. Reaction R01322. No gene is listed for this step.
Step 13: (3S)-Citryl-CoA => Oxaloacetate + Acetyl-CoA. Reaction R00354. No gene is listed for this step.

Further reactions
  Acetyl-CoA => Malonyl-CoA. ATP + Acetyl-CoA + HCO3- <=> ADP + Orthophosphate + Malonyl-CoA (R00742, EC 6.4.1.2). Catalysed by acetyl-CoA carboxylase, biotin carboxylase subunit: SIDU_13490; acetyl-CoA carboxylase carboxyl transferase subunit alpha: SIDU_03010; acetyl-CoA carboxylase carboxyl transferase subunit beta: SIDU_04675; acetyl-CoA carboxylase biotin carboxyl carrier protein: SIDU_13485.
  (S)-Methylmalonyl-CoA => (R)-Methylmalonyl-CoA. (R)-Methylmalonyl-CoA <=> (S)-Methylmalonyl-CoA (R02765, EC 5.1.99.1). Catalysed by methylmalonyl-CoA/ethylmalonyl-CoA epimerase: SIDU_05815.
  (R)-Methylmalonyl-CoA <=> Succinyl-CoA (R00833, EC 5.4.99.2). Catalysed by methylmalonyl-CoA mutase: SIDU_05820.
  4-Hydroxybutyryl-CoA => Crotonoyl-CoA. 4-Hydroxybutyryl-CoA <=> Crotonoyl-CoA + H2O (R10782, EC 4.2.1.120). Catalysed by 4-hydroxybutyryl-CoA dehydratase / vinylacetyl-CoA-Delta-isomerase: SIDU_11465.
  Acetoacetyl-CoA => Acetyl-CoA. 2 Acetyl-CoA <=> CoA + Acetoacetyl-CoA (R00238, EC 2.3.1.9). Catalysed by acetyl-CoA C-acetyltransferase: SIDU_04965, SIDU_05850, SIDU_10955, SIDU_11695, SIDU_18410.
  10-Formyltetrahydrofolate => 5,10-Methenyltetrahydrofolate. 5,10-Methenyltetrahydrofolate + H2O <=> 10-Formyltetrahydrofolate + H+ (R01655, EC 3.5.4.9). Catalysed by methylenetetrahydrofolate dehydrogenase (NADP+) / methenyltetrahydrofolate cyclohydrolase: SIDU_10370.
  5,10-Methenyltetrahydrofolate => 5,10-Methylenetetrahydrofolate. 5,10-Methylenetetrahydrofolate + NADP+ <=> 5,10-Methenyltetrahydrofolate + NADPH (R01220, EC 1.5.1.5). Catalysed by methylenetetrahydrofolate dehydrogenase (NADP+) / methenyltetrahydrofolate cyclohydrolase: SIDU_10370.
  5,10-Methylenetetrahydrofolate => 5-Methyltetrahydrofolate. 5-Methyltetrahydrofolate + NAD+ <=> 5,10-Methylenetetrahydrofolate + NADH + H+ (R07168, EC 1.5.1.54). Catalysed by methylenetetrahydrofolate reductase (NADH): SIDU_00295.
  Acetate => Acetyl-CoA. ATP + Acetate + CoA <=> AMP + Diphosphate + Acetyl-CoA (R00235, EC 6.2.1.1). Catalysed by acetyl-CoA synthetase: SIDU_16405, SIDU_18315.
